One subsystem of AGORA2 Fusobacterium necrophorum subsp funduliforme ATCC 51357, a genome-scale metabolic model of Fusobacterium necrophorum subsp funduliforme ATCC 51357, version 2.01: 15 reactions and 8 genes.

- L-alanine + proton + Pimeloyl-CoA <-> 8-Amino-7-oxononanoate + Carbon dioxide + Coenzyme A in the cytosol. 8-amino-7-oxononanoate synthase (EC 2.3.1.47), no gene assigned.
- 8-Amino-7-oxononanoate + S-Adenosyl-L-methionine <-> S-Adenosyl-4-methylthio-2-oxobutanoate + 7,8-Diaminononanoate in the cytosol. adenosylmethionine-8-amino-7-oxononanoate transaminase (EC 2.6.1.62), encoded by 1095747.3.1962.peg.
- ATP + Carbon dioxide + 7,8-Diaminononanoate -> ADP + Dethiobiotin + 3 proton + hydrogenphosphate in the cytosol. dethiobiotin synthase (EC 6.3.3.3), encoded by 1095747.3.1961.peg.
- S-Adenosyl-L-methionine + Dethiobiotin + Sulfur -> Biotin + 5-Deoxyadenosine + proton + L-methionine in the cytosol. Biotin synthase (EC 2.8.1.6), encoded by 1095747.3.1960.peg.
- Holocarboxylase (biotin covalent bound to Lys residue of apoC) + ATP + Bicarbonate -> ADP + Carboxybiotin-carboxyl-carrier protein + proton + hydrogenphosphate in the cytosol. biotin-carboxyl-carrier-protein:carbon-dioxide ligase (ADP-forming), encoded by unknown genes and (HMPREF1049_RS00765 or HMPREF1049_RS10100 or HMPREF1049_RS05030) and HMPREF1049_RS10095.
- S-Adenosyl-L-methionine + Malonyl-CoA -> S-Adenosyl-L-homocysteine + Malonyl-CoA methyl ester in the cytosol. Malonyl-CoA methyltransferase BioC (EC 2.1.1.197), no gene assigned.
- proton + Malonyl-[acyl-carrier protein] + Malonyl-CoA methyl ester -> 3-ketoglutaryl-ACP methyl ester + Carbon dioxide + Coenzyme A in the cytosol. Malonyl-CoA condensation catalyzed by FabH, no gene assigned.
- 3-ketoglutaryl-ACP methyl ester + proton + Nicotinamide adenine dinucleotide phosphate - reduced -> 3-hydroxyglutaryl-ACP methyl ester + Nicotinamide adenine dinucleotide phosphate in the cytosol. 3-ketoacyl-ACP-reductase (FabG), no gene assigned.
- 3-hydroxyglutaryl-ACP methyl ester -> Enoylglutaryl-ACP methyl ester + Water in the cytosol. 3-hydroxyacyl-ACP-dehydratase (FabZ), no gene assigned.
- Enoylglutaryl-ACP methyl ester + proton + Nicotinamide adenine dinucleotide phosphate - reduced -> Glutaryl-ACP methyl ester + Nicotinamide adenine dinucleotide phosphate in the cytosol. Enoyl-ACP-reductase (FabI), no gene assigned.
- Glutaryl-ACP methyl ester + proton + Malonyl-[acyl-carrier protein] -> 3-ketopimeloyl-ACP methyl ester + acyl carrier protein + Carbon dioxide in the cytosol. Glutaryl-ACP condensation catalyzed by FabB or FabF, no gene assigned.
- 3-ketopimeloyl-ACP methyl ester + proton + Nicotinamide adenine dinucleotide phosphate - reduced -> 3-hydroxypimeloyl-ACP methyl ester + Nicotinamide adenine dinucleotide phosphate in the cytosol. 3-ketoacyl-ACP-reductase (FabG), no gene assigned.
- 3-hydroxypimeloyl-ACP methyl ester -> Enoylpimeloyl-ACP methyl ester + Water in the cytosol. 3-hydroxyacyl-ACP-dehydratase (FabZ), no gene assigned.
- Enoylpimeloyl-ACP methyl ester + proton + Nicotinamide adenine dinucleotide phosphate - reduced -> Nicotinamide adenine dinucleotide phosphate + Pimeloyl-ACP methyl ester in the cytosol. Enoyl-ACP-reductase (FabI), no gene assigned.
- Water + Pimeloyl-ACP methyl ester -> proton + methanol + Pimeloyl-ACP in the cytosol. Cleavage of ester from pimeloyl-ACP methyl ester (BioH) (EC 3.1.1.85), encoded by 1095747.3.1970_7.peg.

Genes: 1095747.3.1962.peg, HMPREF1049_RS00765, HMPREF1049_RS10100, HMPREF1049_RS05030, HMPREF1049_RS10095, 1095747.3.1960.peg, 1095747.3.1961.peg, 1095747.3.1970_7.peg

Subsystem: Biotin metabolism